Biosynthesis of secondary metabolites - Swingsia samuiensis (part 1 of 2)
KEGG pathway ssam01110
Organism: Swingsia samuiensis (Prokaryotes > Bacteria > Alphaproteobacteria > Swingsia)
Derived from the reference map by orthology, which does not show that the pathway is active here.
Class: Pathway map

## Valine/isoleucine biosynthesis, pyruvate => valine / 2-oxobutanoate => isoleucine (module M00019, complete in this genome)
1. Pyruvate <=> (S)-2-Acetolactate. (S)-2-Acetolactate + CO2 <=> 2 Pyruvate (R00226, EC 2.2.1.6). Catalysed by acetolactate synthase I/II/III large subunit: E3D00_02625, ilvB (E3D00_04610); acetolactate synthase I/III small subunit: ilvN (E3D00_04615).
2. (S)-2-Acetolactate <=> 3-Hydroxy-3-methyl-2-oxobutanoic acid (R05071, EC 1.1.1.86). Catalysed by ketol-acid reductoisomerase: ilvC (E3D00_04620).
3. 3-Hydroxy-3-methyl-2-oxobutanoic acid <=> (R)-2,3-Dihydroxy-3-methylbutanoate. (R)-2,3-Dihydroxy-3-methylbutanoate + NADP+ <=> 3-Hydroxy-3-methyl-2-oxobutanoic acid + NADPH + H+ (R04440, EC 1.1.1.86). Catalysed by ketol-acid reductoisomerase: ilvC.
* Alternative to steps 2-3: (S)-2-Acetolactate => (R)-2,3-Dihydroxy-3-methylbutanoate. (R)-2,3-Dihydroxy-3-methylbutanoate + NADP+ <=> (S)-2-Acetolactate + NADPH + H+ (R04439, EC 1.1.1.86). Catalysed by ketol-acid reductoisomerase: ilvC.
4. (R)-2,3-Dihydroxy-3-methylbutanoate <=> 3-Methyl-2-oxobutanoic acid. (R)-2,3-Dihydroxy-3-methylbutanoate <=> 3-Methyl-2-oxobutanoic acid + H2O (R04441, EC 4.2.1.9). Catalysed by dihydroxy-acid dehydratase: ilvD (E3D00_10265).
5. 3-Methyl-2-oxobutanoic acid <=> L-Valine. L-Valine + 2-Oxoglutarate <=> 3-Methyl-2-oxobutanoic acid + L-Glutamate (R01214, EC 2.6.1.42). Catalysed by branched-chain amino acid aminotransferase: E3D00_05060, E3D00_06990.
6. New starting compound: 2-Oxobutanoate <=> (S)-2-Aceto-2-hydroxybutanoate. Pyruvate + 2-Oxobutanoate <=> (S)-2-Aceto-2-hydroxybutanoate + CO2 (R08648, EC 2.2.1.6). Catalysed by acetolactate synthase I/II/III large subunit: E3D00_02625, ilvB; acetolactate synthase I/III small subunit: ilvN.
7. (S)-2-Aceto-2-hydroxybutanoate <=> (R)-3-Hydroxy-3-methyl-2-oxopentanoate (R05069, EC 1.1.1.86). Catalysed by ketol-acid reductoisomerase: ilvC.
8. (R)-3-Hydroxy-3-methyl-2-oxopentanoate <=> (R)-2,3-Dihydroxy-3-methylpentanoate. (R)-2,3-Dihydroxy-3-methylpentanoate + NADP+ <=> (R)-3-Hydroxy-3-methyl-2-oxopentanoate + NADPH + H+ (R05068, EC 1.1.1.86). Catalysed by ketol-acid reductoisomerase: ilvC.
9. (R)-2,3-Dihydroxy-3-methylpentanoate <=> (S)-3-Methyl-2-oxopentanoic acid. (R)-2,3-Dihydroxy-3-methylpentanoate <=> (S)-3-Methyl-2-oxopentanoic acid + H2O (R05070, EC 4.2.1.9). Catalysed by dihydroxy-acid dehydratase: ilvD.
10. (S)-3-Methyl-2-oxopentanoic acid <=> L-Isoleucine. L-Isoleucine + 2-Oxoglutarate <=> (S)-3-Methyl-2-oxopentanoic acid + L-Glutamate (R02199, EC 2.6.1.42). Catalysed by branched-chain amino acid aminotransferase: E3D00_05060, E3D00_06990.

## Shikimate pathway, phosphoenolpyruvate + erythrose-4P => chorismate (module M00022, complete in this genome)
1. Phosphoenolpyruvate + D-Erythrose 4-phosphate <=> 2-Dehydro-3-deoxy-D-arabino-heptonate 7-phosphate. Phosphoenolpyruvate + D-Erythrose 4-phosphate + H2O <=> 2-Dehydro-3-deoxy-D-arabino-heptonate 7-phosphate + Orthophosphate (R01826, EC 2.5.1.54). Catalysed by 3-deoxy-7-phosphoheptulonate synthase: E3D00_07860.
2. 2-Dehydro-3-deoxy-D-arabino-heptonate 7-phosphate <=> 3-Dehydroquinate. 2-Dehydro-3-deoxy-D-arabino-heptonate 7-phosphate <=> 3-Dehydroquinate + Orthophosphate (R03083, EC 4.2.3.4). Catalysed by shikimate kinase / 3-dehydroquinate synthase: E3D00_07955.
3. 3-Dehydroquinate <=> 3-Dehydroshikimate. 3-Dehydroquinate <=> 3-Dehydroshikimate + H2O (R03084, EC 4.2.1.10). Catalysed by 3-dehydroquinate dehydratase II: aroQ (E3D00_07060).
4. 3-Dehydroshikimate <=> Shikimate. Shikimate + NADP+ <=> 3-Dehydroshikimate + NADPH + H+ (R02413, EC 1.1.1.25). Catalysed by shikimate dehydrogenase: E3D00_08720.
5. Shikimate <=> Shikimate 3-phosphate. ATP + Shikimate <=> ADP + Shikimate 3-phosphate (R02412, EC 2.7.1.71). Catalysed by shikimate kinase / 3-dehydroquinate synthase: E3D00_07955.
6. Shikimate 3-phosphate <=> 5-O-(1-Carboxyvinyl)-3-phosphoshikimate. Phosphoenolpyruvate + Shikimate 3-phosphate <=> Orthophosphate + 5-O-(1-Carboxyvinyl)-3-phosphoshikimate (R03460, EC 2.5.1.19). Catalysed by 3-phosphoshikimate 1-carboxyvinyltransferase: aroA (E3D00_02830).
7. 5-O-(1-Carboxyvinyl)-3-phosphoshikimate <=> Chorismate. 5-O-(1-Carboxyvinyl)-3-phosphoshikimate <=> Chorismate + Orthophosphate (R01714, EC 4.2.3.5). Catalysed by chorismate synthase: aroC (E3D00_08865).

## Tryptophan biosynthesis, chorismate => tryptophan (module M00023, complete in this genome)
1. Chorismate <=> Anthranilate. Chorismate + Ammonia <=> Anthranilate + Pyruvate + H2O (R00985, EC 4.1.3.27). Catalysed by anthranilate synthase component I: trpE (E3D00_09790); anthranilate synthase component II: E3D00_09795. Alternatively: Chorismate + L-Glutamine <=> Anthranilate + Pyruvate + L-Glutamate (R00986, EC 4.1.3.27). Catalysed by anthranilate synthase component I: trpE; anthranilate synthase component II: E3D00_09795.
2. Anthranilate <=> N-(5-Phospho-D-ribosyl)anthranilate. N-(5-Phospho-D-ribosyl)anthranilate + Diphosphate <=> Anthranilate + 5-Phospho-alpha-D-ribose 1-diphosphate (R01073, EC 2.4.2.18). Catalysed by anthranilate phosphoribosyltransferase: trpD (E3D00_09800).
3. N-(5-Phospho-D-ribosyl)anthranilate <=> 1-(2-Carboxyphenylamino)-1-deoxy-D-ribulose 5-phosphate (R03509, EC 5.3.1.24). Catalysed by phosphoribosylanthranilate isomerase: E3D00_09550.
4. 1-(2-Carboxyphenylamino)-1-deoxy-D-ribulose 5-phosphate <=> Indoleglycerol phosphate. 1-(2-Carboxyphenylamino)-1-deoxy-D-ribulose 5-phosphate <=> Indoleglycerol phosphate + CO2 + H2O (R03508, EC 4.1.1.48). Catalysed by indole-3-glycerol phosphate synthase: trpC (E3D00_09805).
5. Indoleglycerol phosphate <=> L-Tryptophan. L-Serine + Indoleglycerol phosphate <=> L-Tryptophan + D-Glyceraldehyde 3-phosphate + H2O (R02722, EC 4.2.1.20). Catalysed by tryptophan synthase alpha chain: E3D00_03870; tryptophan synthase beta chain: trpB (E3D00_03875).

## Threonine biosynthesis, aspartate => homoserine => threonine (module M00018, complete in this genome)
1. L-Aspartate <=> 4-Phospho-L-aspartate. ATP + L-Aspartate <=> ADP + 4-Phospho-L-aspartate (R00480, EC 2.7.2.4). Catalysed by aspartate kinase: E3D00_00200.
2. 4-Phospho-L-aspartate <=> L-Aspartate 4-semialdehyde. L-Aspartate 4-semialdehyde + Orthophosphate + NADP+ <=> 4-Phospho-L-aspartate + NADPH + H+ (R02291, EC 1.2.1.11). Catalysed by aspartate-semialdehyde dehydrogenase: E3D00_05085.
3. L-Aspartate 4-semialdehyde <=> L-Homoserine. L-Homoserine + NAD+ <=> L-Aspartate 4-semialdehyde + NADH + H+ (R01773, EC 1.1.1.3). Catalysed by homoserine dehydrogenase: E3D00_02580. Alternatively: L-Homoserine + NADP+ <=> L-Aspartate 4-semialdehyde + NADPH + H+ (R01775, EC 1.1.1.3). Catalysed by homoserine dehydrogenase: E3D00_02580.
4. L-Homoserine <=> O-Phospho-L-homoserine. ATP + L-Homoserine <=> ADP + O-Phospho-L-homoserine (R01771, EC 2.7.1.39). Catalysed by homoserine kinase type II: E3D00_00910.
5. O-Phospho-L-homoserine <=> L-Threonine. O-Phospho-L-homoserine + H2O <=> L-Threonine + Orthophosphate (R01466, EC 4.2.3.1). Catalysed by threonine synthase: E3D00_08325.

## Leucine biosynthesis, 2-oxoisovalerate => 2-oxoisocaproate (module M00432, complete in this genome)
1. 3-Methyl-2-oxobutanoic acid + Acetyl-CoA <=> alpha-Isopropylmalate. alpha-Isopropylmalate + CoA <=> Acetyl-CoA + 3-Methyl-2-oxobutanoic acid + H2O (R01213, EC 2.3.3.13). Catalysed by 2-isopropylmalate synthase: E3D00_07690.
2. alpha-Isopropylmalate <=> (2R,3S)-3-Isopropylmalate. alpha-Isopropylmalate <=> 2-Isopropylmaleate + H2O (R03968, EC 4.2.1.33). Catalysed by 3-isopropylmalate/(R)-2-methylmalate dehydratase large subunit: leuC (E3D00_00980); 3-isopropylmalate/(R)-2-methylmalate dehydratase small subunit: leuD (E3D00_00975). Then: (2R,3S)-3-Isopropylmalate <=> 2-Isopropylmaleate + H2O (R04001, EC 4.2.1.33). Catalysed by 3-isopropylmalate/(R)-2-methylmalate dehydratase large subunit: leuC; 3-isopropylmalate/(R)-2-methylmalate dehydratase small subunit: leuD.
3. (2R,3S)-3-Isopropylmalate => 4-Methyl-2-oxopentanoate. (2R,3S)-3-Isopropylmalate + NAD+ <=> (2S)-2-Isopropyl-3-oxosuccinate + NADH + H+ (R04426, EC 1.1.1.85). Catalysed by 3-isopropylmalate dehydrogenase: leuB (E3D00_00970). Then: 4-Methyl-2-oxopentanoate + CO2 <=> (2S)-2-Isopropyl-3-oxosuccinate (R01652). Non-enzymatic.

## dTDP-L-Rha biosynthesis, Glc-1P => dTDP-L-Rha (module M00793, complete in this genome)
1. D-Glucose 1-phosphate <=> dTDP-glucose. dTTP + D-Glucose 1-phosphate <=> Diphosphate + dTDP-glucose (R02328, EC 2.7.7.24). Catalysed by glucose-1-phosphate thymidylyltransferase: rfbA (E3D00_04470).
2. dTDP-glucose <=> dTDP-4-oxo-6-deoxy-D-glucose. dTDP-glucose <=> dTDP-4-oxo-6-deoxy-D-glucose + H2O (R06513, EC 4.2.1.46). Catalysed by dTDP-glucose 4,6-dehydratase: rfbB (E3D00_04475).
3. dTDP-4-oxo-6-deoxy-D-glucose <=> dTDP-4-dehydro-beta-L-rhamnose (R06514, EC 5.1.3.13). Catalysed by dTDP-4-dehydrorhamnose 3,5-epimerase: rfbC (E3D00_04465).
4. dTDP-4-dehydro-beta-L-rhamnose <=> dTDP-L-rhamnose. dTDP-L-rhamnose + NADP+ <=> dTDP-4-dehydro-beta-L-rhamnose + NADPH + H+ (R02777, EC 1.1.1.133). Catalysed by dTDP-4-dehydrorhamnose reductase: rfbD (E3D00_04460).

## Cysteine biosynthesis, serine => cysteine (module M00021, complete in this genome)
1. L-Serine <=> O-Acetyl-L-serine. L-Serine + Acetyl-CoA <=> O-Acetyl-L-serine + CoA (R00586, EC 2.3.1.30). Catalysed by serine O-acetyltransferase: cysE (E3D00_05575).
2. O-Acetyl-L-serine + Hydrogen sulfide <=> L-Cysteine. O-Acetyl-L-serine + Hydrogen sulfide <=> L-Cysteine + Acetate (R00897, EC 2.5.1.47). Catalysed by cysteine synthase: E3D00_02675, cysK (E3D00_03220).

## Histidine biosynthesis, PRPP => histidine (module M00026, partly present)
1. 5-Phospho-alpha-D-ribose 1-diphosphate <=> 1-(5-Phospho-D-ribosyl)-ATP. 1-(5-Phospho-D-ribosyl)-ATP + Diphosphate <=> ATP + 5-Phospho-alpha-D-ribose 1-diphosphate (R01071, EC 2.4.2.17). Catalysed by ATP phosphoribosyltransferase: E3D00_04280; ATP phosphoribosyltransferase regulatory subunit: E3D00_06285.
2. 1-(5-Phospho-D-ribosyl)-ATP <=> Phosphoribosyl-AMP. 1-(5-Phospho-D-ribosyl)-ATP + H2O <=> Phosphoribosyl-AMP + Diphosphate (R04035, EC 3.6.1.31). Catalysed by phosphoribosyl-ATP pyrophosphohydrolase: E3D00_06515, E3D00_09990.
3. Phosphoribosyl-AMP <=> 5-(5-Phospho-D-ribosylaminoformimino)-1-(5-phosphoribosyl)-imidazole-4-carboxamide. Phosphoribosyl-AMP + H2O <=> 5-(5-Phospho-D-ribosylaminoformimino)-1-(5-phosphoribosyl)-imidazole-4-carboxamide (R04037, EC 3.5.4.19). Catalysed by phosphoribosyl-AMP cyclohydrolase: hisI (E3D00_09005).
4. 5-(5-Phospho-D-ribosylaminoformimino)-1-(5-phosphoribosyl)-imidazole-4-carboxamide <=> N-(5'-Phospho-D-1'-ribulosylformimino)-5-amino-1-(5''-phospho-D-ribosyl)-4-imidazolecarboxamide. Reaction R04640. No gene is listed for this step.
5. N-(5'-Phospho-D-1'-ribulosylformimino)-5-amino-1-(5''-phospho-D-ribosyl)-4-imidazolecarboxamide <=> D-erythro-1-(Imidazol-4-yl)glycerol 3-phosphate. N-(5'-Phospho-D-1'-ribulosylformimino)-5-amino-1-(5''-phospho-D-ribosyl)-4-imidazolecarboxamide + L-Glutamine <=> D-erythro-1-(Imidazol-4-yl)glycerol 3-phosphate + 1-(5'-Phosphoribosyl)-5-amino-4-imidazolecarboxamide + L-Glutamate (R04558, EC 4.3.2.10). Catalysed by imidazole glycerol-phosphate synthase subunit HisF: hisF (E3D00_09985); imidazole glycerol-phosphate synthase subunit HisH: hisH (E3D00_09975).
6. D-erythro-1-(Imidazol-4-yl)glycerol 3-phosphate <=> 3-(Imidazol-4-yl)-2-oxopropyl phosphate. D-erythro-1-(Imidazol-4-yl)glycerol 3-phosphate <=> 3-(Imidazol-4-yl)-2-oxopropyl phosphate + H2O (R03457, EC 4.2.1.19). Catalysed by imidazoleglycerol-phosphate dehydratase: hisB (E3D00_09965).
7. 3-(Imidazol-4-yl)-2-oxopropyl phosphate <=> L-Histidinol phosphate. L-Histidinol phosphate + 2-Oxoglutarate <=> 3-(Imidazol-4-yl)-2-oxopropyl phosphate + L-Glutamate (R03243, EC 2.6.1.9). Catalysed by histidinol-phosphate aminotransferase: E3D00_06815.
8. L-Histidinol phosphate <=> L-Histidinol. L-Histidinol phosphate + H2O <=> L-Histidinol + Orthophosphate (R03013, EC 3.1.3.15). Catalysed by histidinol-phosphatase: E3D00_00320.
9. L-Histidinol <=> L-Histidinal. L-Histidinol + NAD+ <=> L-Histidinal + NADH + H+ (R03012, EC 1.1.1.23). Catalysed by histidinol dehydrogenase: hisD (E3D00_04285).
10. L-Histidinal <=> L-Histidine. L-Histidinal + H2O + NAD+ <=> L-Histidine + NADH + H+ (R01163, EC 1.1.1.23). Catalysed by histidinol dehydrogenase: hisD.

## Riboflavin biosynthesis, plants and bacteria, GTP => riboflavin/FMN/FAD (module M00125, partly present)
1. GTP <=> 2,5-Diamino-6-(5-phospho-D-ribosylamino)pyrimidin-4(3H)-one. GTP + 4 H2O <=> Formate + 2,5-Diamino-6-(5-phospho-D-ribosylamino)pyrimidin-4(3H)-one + 2 Orthophosphate (R00425, EC 3.5.4.25). Catalysed by 3,4-dihydroxy 2-butanone 4-phosphate synthase / GTP cyclohydrolase II: ribB (E3D00_04240).
2. 2,5-Diamino-6-(5-phospho-D-ribosylamino)pyrimidin-4(3H)-one <=> 5-Amino-6-(5'-phosphoribosylamino)uracil. 2,5-Diamino-6-(5-phospho-D-ribosylamino)pyrimidin-4(3H)-one + H2O <=> 5-Amino-6-(5'-phosphoribosylamino)uracil + Ammonia (R03459, EC 3.5.4.26). Catalysed by diaminohydroxyphosphoribosylaminopyrimidine deaminase / 5-amino-6-(5-phosphoribosylamino)uracil reductase: ribD (E3D00_04230).
3. 5-Amino-6-(5'-phosphoribosylamino)uracil <=> 5-Amino-6-(5'-phospho-D-ribitylamino)uracil. 5-Amino-6-(5'-phospho-D-ribitylamino)uracil + NADP+ <=> 5-Amino-6-(5'-phosphoribosylamino)uracil + NADPH + H+ (R03458, EC 1.1.1.193). Catalysed by diaminohydroxyphosphoribosylaminopyrimidine deaminase / 5-amino-6-(5-phosphoribosylamino)uracil reductase: ribD.
4. 5-Amino-6-(5'-phospho-D-ribitylamino)uracil <=> 5-Amino-6-(1-D-ribitylamino)uracil. Reaction R07280. No gene is listed for this step.
5. New starting compound: D-Ribulose 5-phosphate <=> L-3,4-Dihydroxybutan-2-one 4-phosphate. D-Ribulose 5-phosphate <=> L-3,4-Dihydroxybutan-2-one 4-phosphate + Formate (R07281, EC 4.1.99.12). Catalysed by 3,4-dihydroxy 2-butanone 4-phosphate synthase / GTP cyclohydrolase II: ribB.
6. 5-Amino-6-(1-D-ribitylamino)uracil + L-3,4-Dihydroxybutan-2-one 4-phosphate <=> 6,7-Dimethyl-8-(D-ribityl)lumazine. 5-Amino-6-(1-D-ribitylamino)uracil + L-3,4-Dihydroxybutan-2-one 4-phosphate <=> 6,7-Dimethyl-8-(D-ribityl)lumazine + 2 H2O + Orthophosphate (R04457, EC 2.5.1.78). Catalysed by 6,7-dimethyl-8-ribityllumazine synthase: E3D00_04245.
7. 6,7-Dimethyl-8-(D-ribityl)lumazine <=> Riboflavin. 2 6,7-Dimethyl-8-(D-ribityl)lumazine <=> Riboflavin + 5-Amino-6-(1-D-ribitylamino)uracil (R00066, EC 2.5.1.9). Catalysed by riboflavin synthase: E3D00_04235.
8. Riboflavin <=> FMN. ATP + Riboflavin <=> ADP + FMN (R00549, EC 2.7.1.26). Catalysed by riboflavin kinase / FMN adenylyltransferase: E3D00_03620.
9. FMN <=> FAD. ATP + FMN <=> Diphosphate + FAD (R00161, EC 2.7.7.2). Catalysed by riboflavin kinase / FMN adenylyltransferase: E3D00_03620.

## C5 isoprenoid biosynthesis, non-mevalonate pathway (module M00096, partly present)
1. D-Glyceraldehyde 3-phosphate + Pyruvate <=> 1-Deoxy-D-xylulose 5-phosphate. Pyruvate + D-Glyceraldehyde 3-phosphate <=> 1-Deoxy-D-xylulose 5-phosphate + CO2 (R05636, EC 2.2.1.7). Catalysed by 1-deoxy-D-xylulose-5-phosphate synthase: E3D00_01400.
2. 1-Deoxy-D-xylulose 5-phosphate <=> 2-C-Methyl-D-erythritol 4-phosphate. 2-C-Methyl-D-erythritol 4-phosphate + NADP+ <=> 1-Deoxy-D-xylulose 5-phosphate + NADPH + H+ (R05688, EC 1.1.1.267). Catalysed by 1-deoxy-D-xylulose-5-phosphate reductoisomerase: E3D00_08080.
3. 2-C-Methyl-D-erythritol 4-phosphate <=> 4-(Cytidine 5'-diphospho)-2-C-methyl-D-erythritol. 2-C-Methyl-D-erythritol 4-phosphate + CTP <=> 4-(Cytidine 5'-diphospho)-2-C-methyl-D-erythritol + Diphosphate (R05633, EC 2.7.7.60). Catalysed by 2-C-methyl-D-erythritol 4-phosphate cytidylyltransferase / 2-C-methyl-D-erythritol 2,4-cyclodiphosphate synthase: E3D00_06660.
4. 4-(Cytidine 5'-diphospho)-2-C-methyl-D-erythritol <=> 2-Phospho-4-(cytidine 5'-diphospho)-2-C-methyl-D-erythritol. 4-(Cytidine 5'-diphospho)-2-C-methyl-D-erythritol + ATP <=> 2-Phospho-4-(cytidine 5'-diphospho)-2-C-methyl-D-erythritol + ADP (R05634, EC 2.7.1.148). Catalysed by 4-diphosphocytidyl-2-C-methyl-D-erythritol kinase: E3D00_02440.
5. 2-Phospho-4-(cytidine 5'-diphospho)-2-C-methyl-D-erythritol <=> 2-C-Methyl-D-erythritol 2,4-cyclodiphosphate. 2-Phospho-4-(cytidine 5'-diphospho)-2-C-methyl-D-erythritol <=> 2-C-Methyl-D-erythritol 2,4-cyclodiphosphate + CMP (R05637, EC 4.6.1.12). Catalysed by 2-C-methyl-D-erythritol 4-phosphate cytidylyltransferase / 2-C-methyl-D-erythritol 2,4-cyclodiphosphate synthase: E3D00_06660.
6. 2-C-Methyl-D-erythritol 2,4-cyclodiphosphate <=> 1-Hydroxy-2-methyl-2-butenyl 4-diphosphate. 2-C-Methyl-D-erythritol 2,4-cyclodiphosphate + 2 Reduced ferredoxin <=> 1-Hydroxy-2-methyl-2-butenyl 4-diphosphate + H2O + 2 Oxidized ferredoxin (R08689, EC 1.17.7.1). Catalysed by (E)-4-hydroxy-3-methylbut-2-enyl-diphosphate synthase: ispG (E3D00_00185). Alternatively: 1-Hydroxy-2-methyl-2-butenyl 4-diphosphate + H2O + Oxidized flavodoxin <=> 2-C-Methyl-D-erythritol 2,4-cyclodiphosphate + Reduced flavodoxin (R10859, EC 1.17.7.3). Catalysed by (E)-4-hydroxy-3-methylbut-2-enyl-diphosphate synthase: ispG.
7. 1-Hydroxy-2-methyl-2-butenyl 4-diphosphate <=> Isopentenyl diphosphate. 1-Hydroxy-2-methyl-2-butenyl 4-diphosphate + 2 Reduced ferredoxin + 2 H+ <=> Isopentenyl diphosphate + 2 Oxidized ferredoxin + H2O (R05884, EC 1.17.7.4). Catalysed by 4-hydroxy-3-methylbut-2-en-1-yl diphosphate reductase: ispH (E3D00_00915).
8. Isopentenyl diphosphate <=> Dimethylallyl diphosphate. Reaction R01123. No gene is listed for this step.

## Lysine biosynthesis, DAP aminotransferase pathway, aspartate => lysine (module M00527, partly present)
1. L-Aspartate <=> 4-Phospho-L-aspartate. Reaction R00480 (E3D00_00200), as in step 1 of module M00018.
2. 4-Phospho-L-aspartate <=> L-Aspartate 4-semialdehyde. Reaction R02291 (E3D00_05085), as in step 2 of module M00018.
3. L-Aspartate 4-semialdehyde <=> (2S,4S)-4-Hydroxy-2,3,4,5-tetrahydrodipicolinate. L-Aspartate 4-semialdehyde + Pyruvate <=> (2S,4S)-4-Hydroxy-2,3,4,5-tetrahydrodipicolinate + H2O (R10147, EC 4.3.3.7). Catalysed by 4-hydroxy-tetrahydrodipicolinate synthase: E3D00_00305.
4. (2S,4S)-4-Hydroxy-2,3,4,5-tetrahydrodipicolinate <=> 2,3,4,5-Tetrahydrodipicolinate. 2,3,4,5-Tetrahydrodipicolinate + NAD+ + H2O <=> (2S,4S)-4-Hydroxy-2,3,4,5-tetrahydrodipicolinate + NADH + H+ (R04198, EC 1.17.1.8). Catalysed by 4-hydroxy-tetrahydrodipicolinate reductase: E3D00_05130. Alternatively: 2,3,4,5-Tetrahydrodipicolinate + NADP+ + H2O <=> (2S,4S)-4-Hydroxy-2,3,4,5-tetrahydrodipicolinate + NADPH + H+ (R04199, EC 1.17.1.8). Catalysed by 4-hydroxy-tetrahydrodipicolinate reductase: E3D00_05130.
5. 2,3,4,5-Tetrahydrodipicolinate <=> LL-2,6-Diaminoheptanedioate. Reaction R07613. No gene is listed for this step.
6. LL-2,6-Diaminoheptanedioate <=> meso-2,6-Diaminoheptanedioate (R02735, EC 5.1.1.7). Catalysed by diaminopimelate epimerase: E3D00_06305.
7. meso-2,6-Diaminoheptanedioate <=> L-Lysine. meso-2,6-Diaminoheptanedioate <=> L-Lysine + CO2 (R00451, EC 4.1.1.20). Catalysed by diaminopimelate decarboxylase: lysA (E3D00_08640).

## Heme biosynthesis, plants and bacteria, glutamate => heme (module M00121, partly present)
1. L-Glutamate <=> L-Glutamyl-tRNA(Glu). tRNA(Glu) + L-Glutamate + ATP <=> L-Glutamyl-tRNA(Glu) + Diphosphate + AMP (R05578, EC 6.1.1.17). Catalysed by glutamyl-tRNA synthetase: E3D00_03495, E3D00_07880.
2. L-Glutamyl-tRNA(Glu) <=> (S)-4-Amino-5-oxopentanoate. Reaction R04109. No gene is listed for this step.
3. (S)-4-Amino-5-oxopentanoate <=> 5-Aminolevulinate. Reaction R02272. No gene is listed for this step.
4. 5-Aminolevulinate <=> Porphobilinogen. 2 5-Aminolevulinate <=> Porphobilinogen + 2 H2O (R00036, EC 4.2.1.24). Catalysed by porphobilinogen synthase: hemB (E3D00_09910).
5. Porphobilinogen <=> Hydroxymethylbilane. 4 Porphobilinogen + H2O <=> Hydroxymethylbilane + 4 Ammonia (R00084, EC 2.5.1.61). Catalysed by hydroxymethylbilane synthase: hemC (E3D00_08380).
6. Hydroxymethylbilane <=> Uroporphyrinogen III. Hydroxymethylbilane <=> Uroporphyrinogen III + H2O (R03165, EC 4.2.1.75). Catalysed by uroporphyrinogen-III synthase: E3D00_08385.
7. Uroporphyrinogen III <=> Coproporphyrinogen III. Uroporphyrinogen III <=> Coproporphyrinogen III + 4 CO2 (R03197, EC 4.1.1.37). Catalysed by uroporphyrinogen decarboxylase: E3D00_04415.
8. Coproporphyrinogen III <=> Protoporphyrinogen IX. Coproporphyrinogen III + Oxygen <=> Protoporphyrinogen IX + 2 CO2 + 2 H2O (R03220, EC 1.3.3.3). Catalysed by coproporphyrinogen III oxidase: hemF (E3D00_08425).
9. Protoporphyrinogen IX => Protoporphyrin. Protoporphyrinogen IX + 3 Acceptor <=> Protoporphyrin + 3 Reduced acceptor (R12605, EC 1.3.99.-). Catalysed by protoporphyrinogen IX oxidase: hemJ (E3D00_04405).
10. Protoporphyrin <=> Heme. Protoporphyrin + Fe2+ <=> Heme + 2 H+ (R00310, EC 4.98.1.1). Catalysed by protoporphyrin/coproporphyrin ferrochelatase: E3D00_05095.

## Siroheme biosynthesis, glutamyl-tRNA => siroheme (module M00846, partly present)
1. L-Glutamyl-tRNA(Glu) <=> (S)-4-Amino-5-oxopentanoate. Reaction R04109. No gene is listed for this step.
2. (S)-4-Amino-5-oxopentanoate <=> 5-Aminolevulinate. Reaction R02272. No gene is listed for this step.
3. 5-Aminolevulinate <=> Porphobilinogen. Reaction R00036 (hemB), as in step 4 of module M00121.
4. Porphobilinogen <=> Hydroxymethylbilane. Reaction R00084 (hemC), as in step 5 of module M00121.
5. Hydroxymethylbilane <=> Uroporphyrinogen III. Reaction R03165 (E3D00_08385), as in step 6 of module M00121.
6. Uroporphyrinogen III <=> Precorrin 2. 2 S-Adenosyl-L-methionine + Uroporphyrinogen III <=> 2 S-Adenosyl-L-homocysteine + Precorrin 2 (R03194, EC 2.1.1.107). Catalysed by uroporphyrin-III C-methyltransferase / precorrin-2 dehydrogenase / sirohydrochlorin ferrochelatase: cobA (E3D00_09185).
7. Precorrin 2 <=> Sirohydrochlorin. Precorrin 2 + NAD+ <=> Sirohydrochlorin + NADH + H+ (R03947, EC 1.3.1.76). Catalysed by uroporphyrin-III C-methyltransferase / precorrin-2 dehydrogenase / sirohydrochlorin ferrochelatase: cobA.
8. Sirohydrochlorin <=> Siroheme. Siroheme + 2 H+ <=> Fe2+ + Sirohydrochlorin (R02864, EC 4.99.1.4). Catalysed by uroporphyrin-III C-methyltransferase / precorrin-2 dehydrogenase / sirohydrochlorin ferrochelatase: cobA.

## Ubiquinone biosynthesis, prokaryotes, chorismate (+ polyprenyl-PP) => ubiquinol (module M00117, partly present)
1. Chorismate <=> 4-Hydroxybenzoate. Reaction R01302. No gene is listed for this step.
2. 4-Hydroxybenzoate + all-trans-Polyprenyl diphosphate <=> 4-Hydroxy-3-polyprenylbenzoate. all-trans-Polyprenyl diphosphate + 4-Hydroxybenzoate <=> 4-Hydroxy-3-polyprenylbenzoate + Diphosphate (R05000, EC 2.5.1.39). Catalysed by 4-hydroxybenzoate polyprenyltransferase: ubiA (E3D00_08795).
3. 4-Hydroxy-3-polyprenylbenzoate <=> 2-Polyprenylphenol. Reaction R04985. No gene is listed for this step.
4. 2-Polyprenylphenol <=> 2-Polyprenyl-6-hydroxyphenol. Reaction R08768. No gene is listed for this step.
5. 2-Polyprenyl-6-hydroxyphenol <=> 2-Polyprenyl-6-methoxyphenol. 2-Polyprenyl-6-hydroxyphenol + S-Adenosyl-L-methionine <=> 2-Polyprenyl-6-methoxyphenol + S-Adenosyl-L-homocysteine (R08769, EC 2.1.1.222). Catalysed by 2-polyprenyl-6-hydroxyphenyl methylase / 3-demethylubiquinone-9 3-methyltransferase: ubiG (E3D00_00205).
6. 2-Polyprenyl-6-methoxyphenol <=> 2-Methoxy-6-all-trans-polyprenyl-1,4-benzoquinol. 2-Polyprenyl-6-methoxyphenol + Oxygen <=> 2-Methoxy-6-all-trans-polyprenyl-1,4-benzoquinol + H2O (R12658, EC 1.14.13.-). Catalysed by 2-octaprenyl-6-methoxyphenol hydroxylase: E3D00_05580.
7. 2-Methoxy-6-all-trans-polyprenyl-1,4-benzoquinol <=> 5-Methoxy-2-methyl-3-(all-trans-polyprenyl)benzene-1,4-diol. S-Adenosyl-L-methionine + 2-Methoxy-6-all-trans-polyprenyl-1,4-benzoquinol <=> S-Adenosyl-L-homocysteine + 5-Methoxy-2-methyl-3-(all-trans-polyprenyl)benzene-1,4-diol (R09737, EC 2.1.1.201). Catalysed by demethylmenaquinone methyltransferase / 2-methoxy-6-polyprenyl-1,4-benzoquinol methylase: E3D00_10295.
8. 5-Methoxy-2-methyl-3-(all-trans-polyprenyl)benzene-1,4-diol <=> 3-Demethylubiquinol. Reaction R12067. No gene is listed for this step.
9. 3-Demethylubiquinol <=> Ubiquinol. S-Adenosyl-L-methionine + 3-Demethylubiquinol <=> S-Adenosyl-L-homocysteine + Ubiquinol (R12657, EC 2.1.1.64). Catalysed by 2-polyprenyl-6-hydroxyphenyl methylase / 3-demethylubiquinone-9 3-methyltransferase: ubiG.

## Ornithine-ammonia cycle (module M00978, partly present)
1. Ammonia <=> L-Glutamine. ATP + L-Glutamate + Ammonia <=> ADP + Orthophosphate + L-Glutamine (R00253, EC 6.3.1.2). Catalysed by glutamine synthetase: glnA (E3D00_04665).
2. L-Glutamine <=> Carbamoyl phosphate. 2 ATP + L-Glutamine + HCO3- + H2O <=> 2 ADP + Orthophosphate + L-Glutamate + Carbamoyl phosphate (R00575, EC 6.3.5.5). Catalysed by carbamoyl-phosphate synthase large subunit: carB (E3D00_01735); carbamoyl-phosphate synthase small subunit: carA (E3D00_01730).
3. Carbamoyl phosphate <=> L-Citrulline. Carbamoyl phosphate + L-Ornithine <=> Orthophosphate + L-Citrulline (R01398, EC 2.1.3.3). Catalysed by ornithine carbamoyltransferase: argF (E3D00_03695).
4. L-Citrulline <=> N-(L-Arginino)succinate. ATP + L-Citrulline + L-Aspartate <=> AMP + Diphosphate + N-(L-Arginino)succinate (R01954, EC 6.3.4.5). Catalysed by argininosuccinate synthase: E3D00_01420.
5. N-(L-Arginino)succinate <=> L-Arginine. N-(L-Arginino)succinate <=> Fumarate + L-Arginine (R01086, EC 4.3.2.1). Catalysed by argininosuccinate lyase: argH (E3D00_08705).
6. L-Arginine <=> CO2 + Ammonia. Reaction R13308. No gene is listed for this step.

## Phenylalanine biosynthesis, chorismate => phenylpyruvate => phenylalanine (module M00024, partly present)
1. Chorismate <=> Prephenate (R01715, EC 5.4.99.5). Catalysed by chorismate mutase: E3D00_08915.
2. Prephenate <=> Phenylpyruvate. Prephenate <=> Phenylpyruvate + H2O + CO2 (R01373, EC 4.2.1.51). Catalysed by prephenate dehydratase: E3D00_00310.
3. Phenylpyruvate <=> L-Phenylalanine. L-Phenylalanine + 2-Oxoglutarate <=> Phenylpyruvate + L-Glutamate (R00694, EC 2.6.1.1, 2.6.1.9). Catalysed by aspartate aminotransferase: E3D00_00960, E3D00_00965; histidinol-phosphate aminotransferase: E3D00_06815.

## Pantothenate biosynthesis, valine/L-aspartate => pantothenate (module M00119, partly present)
1. L-Valine <=> 3-Methyl-2-oxobutanoic acid. Reaction R01214 (E3D00_05060, E3D00_06990), as in step 5 of module M00019.
2. 3-Methyl-2-oxobutanoic acid <=> 2-Dehydropantoate. 5,10-Methylenetetrahydrofolate + 3-Methyl-2-oxobutanoic acid + H2O <=> Tetrahydrofolate + 2-Dehydropantoate (R01226, EC 2.1.2.11). Catalysed by 3-methyl-2-oxobutanoate hydroxymethyltransferase: panB (E3D00_06900).
3. 2-Dehydropantoate <=> (R)-Pantoate. Reaction R02472. No gene is listed for this step.
4. New starting compound: L-Aspartate <=> beta-Alanine. Reaction R00489. No gene is listed for this step.
5. (R)-Pantoate + beta-Alanine <=> Pantothenate. ATP + (R)-Pantoate + beta-Alanine <=> AMP + Diphosphate + Pantothenate (R02473, EC 6.3.2.1). Catalysed by pantoate--beta-alanine ligase: E3D00_06895.

## C10-C20 isoprenoid biosynthesis, bacteria (module M00364, partly present)
1. Dimethylallyl diphosphate + Isopentenyl diphosphate <=> Geranyl diphosphate. Dimethylallyl diphosphate + Isopentenyl diphosphate <=> Diphosphate + Geranyl diphosphate (R01658, EC 2.5.1.1). Catalysed by farnesyl diphosphate synthase: E3D00_01395.
2. Geranyl diphosphate + Isopentenyl diphosphate <=> trans,trans-Farnesyl diphosphate. Geranyl diphosphate + Isopentenyl diphosphate <=> Diphosphate + trans,trans-Farnesyl diphosphate (R02003, EC 2.5.1.10). Catalysed by farnesyl diphosphate synthase: E3D00_01395.
3. trans,trans-Farnesyl diphosphate + Isopentenyl diphosphate <=> Geranylgeranyl diphosphate. Reaction R02061. No gene is listed for this step.

## Further reactions
* (5S,6S)-6-Amino-5-hydroxycyclohexa-1,3-diene-1-carboxylate <=> (1R,6S)-6-Amino-5-oxocyclohex-2-ene-1-carboxylate (R09707, EC 5.3.3.17). Catalysed by trans-2,3-dihydro-3-hydroxyanthranilate isomerase: E3D00_06250.
* 2-Phosphoglycolate <=> Glycolate. 2-Phosphoglycolate + H2O <=> Glycolate + Orthophosphate (R01334, EC 3.1.3.18). Catalysed by phosphoglycolate phosphatase: E3D00_02745.
* Hydrogen peroxide <=> Oxygen. 2 Hydrogen peroxide <=> Oxygen + 2 H2O (R00009, EC 1.11.1.6). Catalysed by catalase: E3D00_07175.
* Glycine <=> L-Serine. 5,10-Methylenetetrahydrofolate + Glycine + H2O <=> Tetrahydrofolate + L-Serine (R00945, EC 2.1.2.1). Catalysed by glycine hydroxymethyltransferase: E3D00_09920.
* Glycine <=> Ammonia. Glycine + Tetrahydrofolate + NAD+ <=> 5,10-Methylenetetrahydrofolate + Ammonia + CO2 + NADH + H+ (R01221, EC 1.4.1.27). Catalysed by glycine cleavage system P protein (glycine dehydrogenase): gcvP (E3D00_04650); dihydrolipoyl dehydrogenase: lpdA (E3D00_09825); glycine cleavage system T protein (aminomethyltransferase): gcvT (E3D00_04640); glycine cleavage system H protein: gcvH (E3D00_04645).
* Demethylmenaquinol <=> Menaquinol. Demethylmenaquinol + S-Adenosyl-L-methionine <=> Menaquinol + S-Adenosyl-L-homocysteine (R09736, EC 2.1.1.163). Catalysed by demethylmenaquinone methyltransferase / 2-methoxy-6-polyprenyl-1,4-benzoquinol methylase: E3D00_10295.
* D-Fructose 6-phosphate <=> D-Mannose 6-phosphate. D-Mannose 6-phosphate <=> D-Fructose 6-phosphate (R00772, EC 5.3.1.8). Catalysed by mannose-1-phosphate guanylyltransferase / mannose-6-phosphate isomerase: E3D00_06995.
* D-Mannose 6-phosphate <=> D-Mannose 1-phosphate (R01818, EC 5.4.2.8). Catalysed by phosphomannomutase: E3D00_02710.
* D-Mannose 1-phosphate <=> GDP-mannose. GTP + D-Mannose 1-phosphate <=> Diphosphate + GDP-mannose (R00885, EC 2.7.7.13). Catalysed by mannose-1-phosphate guanylyltransferase / mannose-6-phosphate isomerase: E3D00_06995.
* Glycine <=> 5-Aminolevulinate. Succinyl-CoA + Glycine <=> 5-Aminolevulinate + CoA + CO2 (R00830, EC 2.3.1.37). Catalysed by 5-aminolevulinate synthase: hemA (E3D00_06500).
* Anthraniloyl-CoA <=> 2-Methylquinolin-4-ol. Anthraniloyl-CoA + 2 Malonyl-CoA <=> 2-Methylquinolin-4-ol + 3 CO2 + 3 CoA (R12049, EC 2.3.1.-). Catalysed by acyl carrier protein: E3D00_09100, E3D00_09175.
* Indoleglycerol phosphate <=> Indole. Indoleglycerol phosphate <=> Indole + D-Glyceraldehyde 3-phosphate (R02340, EC 4.2.1.20). Catalysed by tryptophan synthase alpha chain: E3D00_03870; tryptophan synthase beta chain: trpB.
* L-Methionine <=> S-Adenosyl-L-methionine. Orthophosphate + Diphosphate + S-Adenosyl-L-methionine <=> ATP + L-Methionine + H2O (R00177, EC 2.5.1.6). Catalysed by S-adenosylmethionine synthetase: E3D00_05125.
* Acetyl-CoA + Oxaloacetate <=> Citrate. Citrate + CoA <=> Acetyl-CoA + H2O + Oxaloacetate (R00351, EC 2.3.3.1). Catalysed by citrate synthase: E3D00_08910.
* Citrate <=> cis-Aconitate. Citrate <=> cis-Aconitate + H2O (R01325, EC 4.2.1.3). Catalysed by aconitate hydratase: acnA (E3D00_03180).
* cis-Aconitate <=> Isocitrate. Isocitrate <=> cis-Aconitate + H2O (R01900, EC 4.2.1.3). Catalysed by aconitate hydratase: acnA.
